# De Novo Triacylglycerol Biosynthesis TG(20:1(11Z)/24:0/24:1(15Z)) (SMP0022664, PW023539)

Organism: Homo sapiens
Category: Metabolite Pathway / Metabolic

## Summary
A triglyceride (TG, triacylglycerol, TAG, or triacylglyceride) is an ester derived from glycerol and three fatty acids. Triglycerides are the main constituents of body fat in humans and other animals, as well as vegetable fat. They are also present in the blood to enable the bidirectional transference of adipose fat and blood glucose from the liver, and are a major component of human skin oils. (Wikipedia) De novo biosynthesis of triglycerides is also known as the phosphatidic acid pathway, and it is mainly associated with the liver and adipose tissue. All membrane-localized enzymes are coloured dark green in the image. First, dihydroxyacetone phosphate (or glycerone phosphate) from glycolysis is used by the cytosolic enzyme glycerol-3-phosphate dehydrogenase [NAD(+)] to synthesize sn-glycerol 3-phosphate. Second, the mitochondrial outer membrane enzyme glycerol-3-phosphate acyltransferase esterifies an acyl-group to the sn-1 position of sn-glycerol 3-phosphate to form 1-acyl-sn-glycerol 3-phosphate (lysophosphatidic acid or LPA). The next three steps are localized to the endoplasmic reticulum membrane. The enzyme 1-acyl-sn-glycerol-3-phosphate acyltransferase converts LPA into phosphatidic acid (1,2-diacyl-sn-glycerol 3-phosphate) by esterifying an acyl-group to the sn-2 position of the glycerol backbone. Next, magnesium-dependent phosphatidate phosphatase catalyzes the conversion of phosphatidic acid into diacylglycerol. Last, the enzyme diacylglycerol O-acyltransferase synthesizes triacylglycerol from diacylglycerol and a fatty acyl-CoA.

## Reactions
1. NADH + Dihydroxyacetone phosphate + Hydrogen Ion => NAD + Glycerol 3-phosphate; catalysed by Glycerol-3-phosphate dehydrogenase [NAD(+)], cytoplasmic (GPD1)
2. Gondoyl-CoA + Glycerol 3-phosphate => Coenzyme A + LPA(20:1(11Z)/0:0); catalysed by Glycerol-3-phosphate acyltransferase 1, mitochondrial (GPAM)
3. Tetracosanoyl-CoA + LPA(20:1(11Z)/0:0) => Coenzyme A + PA(20:1(11Z)/24:0); catalysed by 1-acyl-sn-glycerol-3-phosphate acyltransferase alpha (AGPAT1)
4. Water + PA(20:1(11Z)/24:0) => DG(20:1(11Z)/24:0/0:0) + Phosphate; catalysed by Phosphatidate phosphatase LPIN1 (LPIN1)
5. Nervonoyl-CoA + DG(20:1(11Z)/24:0/0:0) => Coenzyme A + TG(20:1(11Z)/24:0/24:1(15Z)); catalysed by Diacylglycerol O-acyltransferase 1 (DGAT1)

## Linked pathways
Glycolysis via Dihydroxyacetone phosphate

## Proteins
Glycerol-3-phosphate acyltransferase 1, mitochondrial (GPAM, Q9HCL2); Glycerol-3-phosphate dehydrogenase [NAD(+)], cytoplasmic (GPD1, P21695); 1-acyl-sn-glycerol-3-phosphate acyltransferase alpha (AGPAT1, Q99943); Diacylglycerol O-acyltransferase 1 (DGAT1, O75907); Phosphatidate phosphatase LPIN1 (LPIN1, Q14693)

## Metabolites
Coenzyme A; DG(20:1(11Z)/24:0/0:0); Dihydroxyacetone phosphate; Glycerol 3-phosphate; Gondoyl-CoA; Hydrogen Ion; LPA(20:1(11Z)/0:0); NAD; NADH; Nervonoyl-CoA; PA(20:1(11Z)/24:0); Phosphate; TG(20:1(11Z)/24:0/24:1(15Z)); Tetracosanoyl-CoA; Water

## References
PMID 18238778, PMID 21873652, PMID 16214399, PMID 8944226, PMID 24549054, PMID 7772607, PMID 14702039, PMID 17974005